Gut microbiome atlas model msp_0343: Reactions with no subsystem (part 2 of 3)
Organism: [Clostridium] sp. CAG:413 (metagenomic species pangenome msp_0343)
427 reactions.

128. Phosphatidate phosphatase (n-C14:1) (rxn09064), EC 3.1.3.4
   H2O + 1,2-ditetradec-7-enoyl-sn-glycerol 3-phosphate => Phosphate + H+ + 1,2-Diacyl-sn-glycerol ditetradec-7-enoyl  (cytosol)

129. diacylglycerol kinase (n-C14:1) (rxn08296), EC 2.7.1.107
   ATP + 1,2-Diacyl-sn-glycerol ditetradec-7-enoyl => ADP + 1,2-ditetradec-7-enoyl-sn-glycerol 3-phosphate  (cytosol)

130. 1-tetradecanoyl-sn-glycerol 3-phosphate O-acyltransferase (n-C12:0) (rxn08083), EC 2.3.1.51
   Dodecanoyl-ACP + 1-dodecanoyl-sn-glycerol 3-phosphate => ACP + 1,2-didodecanoyl-sn-glycerol 3-phosphate  (cytosol)

131. CDP-diacylglycerol synthetase (n-C12:0) (rxn08306), EC 2.7.7.41
   CTP + 1,2-didodecanoyl-sn-glycerol 3-phosphate <=> PPi + CDP-1,2-didodecanoylglycerol  (cytosol)

132. Phosphatidate phosphatase (n-C12:0) (rxn09062), EC 3.1.3.4
   H2O + 1,2-didodecanoyl-sn-glycerol 3-phosphate => Phosphate + H+ + 1,2-Diacyl-sn-glycerol didodecanoyl  (cytosol)

133. diacylglycerol kinase (n-C12:0) (rxn08294), EC 2.7.1.107
   ATP + 1,2-Diacyl-sn-glycerol didodecanoyl => ADP + 1,2-didodecanoyl-sn-glycerol 3-phosphate  (cytosol)

134. Lysophospholipase L1 (2-acylglycerophosphotidate, n-C12:0) (periplasm) (rxn08796), EC 3.1.1.5
   H2O + 1-dodecanoyl-sn-glycerol 3-phosphate => H+ + Glycerol-3-phosphate + ddca  (cytosol)

135. fatty-acid-CoA ligase (dodecanoate transport via vectoral Co-A coupling) (rxn08449), EC 6.2.1.3
   ATP + CoA + H+ + ddca => PPi + AMP + Lauroyl-CoA  (cytosol)

136. 2-Methyl-3-oxopropanoate:NAD+ oxidoreductase (CoA-propanoylating) (rxn00671), EC 1.2.1.27
   NAD + CoA + 3-Oxo-2-methylpropanoate => NADH + CO2 + Propionyl-CoA  (cytosol)

137. 2-oxobutanoate:ferredoxin 2-oxidoreductase (CoA-propionylating) (rxn05940), EC 1.2.7.1, 1.2.7.2
   CoA + 2-Oxobutyrate + Oxidizedferredoxin <=> CO2 + H+ + Propionyl-CoA + Reducedferredoxin  (cytosol)

138. 2-oxoglutarate synthase (rev) (rxn05939), EC 1.2.7.3
   CO2 + H+ + Succinyl-CoA + Reducedferredoxin <=> CoA + 2-Oxoglutarate + Oxidizedferredoxin  (cytosol)

139. 2-Oxoglutarate carboxy-lyase (rxn00442), EC 4.1.1.71
   2-Oxoglutarate + TPP + H+ <=> CO2 + Succinatesemialdehyde-thiamindiphosphateanion  (cytosol)

140. dTDP-4-acetamido-4,6-dideoxy-D-glucose:2-oxoglutarate (rxn01998), EC 2.6.1.33
   CoA + 2-Oxoglutarate + H+ + dTDP-4-acetamido-4,6-dideoxy-D-glucose <=> Acetyl-CoA + L-Glutamate + dTDP-4-oxo-6-deoxy-D-glucose  (cytosol)

141. Acetyl-CoA:maltose O-acetyltransferase (rxn01133), EC 2.3.1.79
   Acetyl-CoA + Maltose => CoA + Acetyl-maltose  (cytosol)

142. Acetyl-CoA:chloramphenicol O3-acetyltransferase (rxn02199), EC 2.3.1.28
   Acetyl-CoA + Chloramphenicol => CoA + Chloramphenicol 3-acetate  (cytosol)

143. Acyl-CoA:beta-D-galactoside 6-acetyltransferase (rxn06190), EC 2.3.1.18
   Acetyl-CoA + beta-D-Galactoside => CoA + 6-Acetyl-beta-D-galactoside  (cytosol)

144. Acetyl-CoA:carbon-dioxide ligase (ADP-forming) (rxn06673), EC 6.4.1.2
   Acetyl-CoA + Carboxybiotin-carboxyl-carrier protein => Malonyl-CoA + Holo-[carboxylase]  (cytosol)

145. biotin-carboxyl-carrier-protein:carbon-dioxide ligase (ADP-forming) (rxn06672), EC 6.3.4.14
   ATP + H2CO3 + Holo-[carboxylase] <=> ADP + Phosphate + H+ + Carboxybiotin-carboxyl-carrier protein  (cytosol)

146. Acetyl-CoA:S-substituted L-cysteine N-acetyltransferase (rxn06824), EC 2.3.1.80
   Acetyl-CoA + R-S-Alanine => CoA + Mercapturonate  (cytosol)

147. Spermidine acetyltransferase (N8) (rxn09265), EC 2.3.1.57
   Acetyl-CoA + Spermidine => CoA + H+ + N8-Acetylspermidine  (cytosol)

148. Spermidine acetyltransferase (spermine) (rxn09949), EC 2.3.1.57
   2 Acetyl-CoA + Spermine => 2 CoA + 2 H+ + N1,N12-Diacetylspermine  (cytosol)

149. Acetyl-CoA:histone acetyltransferase (rxn11984), EC 2.3.1.48
   Acetyl-CoA + Histone-L-lysine => CoA + Acetylhistone  (cytosol)

150. acetyl-CoA:phosphinothricin N-acetyltransferase (rxn14279), EC 2.3.1.183
   Acetyl-CoA + Phosphinothricin <=> CoA + N-Acetylphinothricin  (cytosol)

151. 10-Formyltetrahydrofolate:L-glutamate ligase (ADP-forming) (rxn01210), EC 6.3.2.12, 6.3.2.17
   ATP + L-Glutamate + 10-Formyltetrahydrofolate => ADP + Phosphate + H+ + 10-Formyl-THF-L-glutamate  (cytosol)

152. 10-Formyltetrahydrofolyl L-glutamate:L-glutamate gamma-ligase (rxn06882), EC 6.3.2.17
   ATP + L-Glutamate + 10-Formyl-THF-L-glutamate => ADP + Phosphate + H+ + 10-Formyl-THF-polyglutamate  (cytosol)

153. 4-Hydroxy-L-glutamate:2-oxoglutarate aminotransferase (rxn02339), EC 2.6.1.23, 2.6.1.1
   2-Oxoglutarate + 4-Hydroxy-L-glutamate <=> L-Glutamate + 4-Hydroxy-2-oxoglutarate  (cytosol)

154. D-Lysine:2-oxoglutarate aminotransferase (rxn11943), EC 2.6.1.21
   2-Oxoglutarate + D-Lysine <=> L-Glutamate + 2-Oxo-6-aminocaproate  (cytosol)

155. rxn11732, EC 1.1.1.95
   NADH + 2-Oxoglutarate + H+ => NAD + 2-Hydroxyglutarate  (cytosol)

156. Reduced ferredoxin:H+ oxidoreductase (rxn05759), EC 1.12.7.2
   2 Oxidizedferredoxin + H2 => 2 H+ + 2 Reducedferredoxin  (cytosol)

157. 3-(indol-3-yl)pyruvate:ferredoxin oxidoreductase (rxn07193), EC 1.2.7.8
   CO2 + H+ + S-2-(Indol-3-yl)acetyl-CoA + Reducedferredoxin => CoA + Indolepyruvate + Oxidizedferredoxin  (cytosol)

158. rxn05938, EC 1.2.7.1
   CoA + Pyruvate + Oxidizedferredoxin => CO2 + Acetyl-CoA + H+ + Reducedferredoxin  (cytosol)

159. Glycerone phosphate phosphohydrolase (alkaline optimum) (rxn00743), EC 3.1.3.1
   H2O + Glycerone-phosphate => Phosphate + H+ + Glycerone  (cytosol)

160. Dethiobiotin:sulfur sulfurtransferase (rxn00796), EC 2.8.1.6
   2 S + Dethiobiotin => BIOT + H2S  (cytosol)

161. Biotin:apo-[acetyl-CoA:carbondioxide ligase (ADP-forming)] ligase (rxn06726), EC 6.3.4.15
   ATP + H+ + BIOT + Apo-[acetyl-CoA carboxylase] => PPi + AMP + Holo-[acetyl-CoA carboxylase]  (cytosol)

162. 2-Methylpropanoyl-CoA CoA-carbonylmutase (rxn00877), EC 5.4.99.13
   Isobutyryl-CoA <=> Butyryl-CoA  (cytosol)

163. sn-Glycero-3-phospho-1-inositol glycerophosphohydrolase (rxn00889), EC 3.1.4.44, 3.1.4.46
   H2O + sn-glycero-3-Phospho-1-inositol => Glycerol-3-phosphate + L-Inositol  (cytosol)

164. Phenol sulfate sulfohydrolase (rxn00925), EC 3.1.6.1
   H2O + Arylsulfate => Sulfate + H+ + Phenol  (cytosol)

165. Cystathionine L-homocysteine-lyase (deaminating) (rxn00950), EC 4.4.1.8
   H2O + Cystathionine <=> NH3 + Pyruvate + Homocysteine  (cytosol)

166. PDH2 (rxn10951), EC 1.2.7.1
   CoA + Pyruvate + FMN + H+ => CO2 + Acetyl-CoA + FMNH2  (cytosol)

167. TMDSf (rxn11007), EC 2.1.1.45
   5-10-Methylenetetrahydrofolate + dUMP + FMNH2 <=> FMN + Tetrahydrofolate + dTMP  (cytosol)

168. 5,6,7,8-Tetrahydrofolate:NAD+ oxidoreductase (rxn00685), EC 1.5.1.3
   NAD + Tetrahydrofolate => NADH + 3 H+ + Folate  (cytosol)

169. 5,6,7,8-Tetrahydrofolate:NADP+ oxidoreductase (rxn00687), EC 1.5.1.3
   NADP + Tetrahydrofolate => NADPH + 3 H+ + Folate  (cytosol)

170. rxn90005, EC 2.7.1.40
   Pyruvate + TTP <=> Phosphoenolpyruvate + dTDP  (cytosol)

171. S-(5-deoxy-D-ribos-5-yl)-L-homocysteine homocysteine-lyase (rxn00955), EC 4.4.1.21
   H2O + S-Ribosylhomocysteine => D-Ribose + Homocysteine  (cytosol)

172. N-D-ribosylpurine ribohydrolase (rxn01683), EC 3.2.2.1
   H2O + Nebularine <=> D-Ribose + Purine  (cytosol)

173. Purine nucleoside:orthophosphate ribosyltransferase (rxn01684), EC 2.4.2.1
   Phosphate + H+ + Nebularine <=> Purine + Ribose 1-phosphate  (cytosol)

174. Pyrimidine-nucleoside:orthophosphate alpha-D-ribosyltransferase (rxn01650), EC 2.4.2.2
   Phosphate + N-D-Ribosylpyrimidine <=> Pyrimidine + Ribose 1-phosphate  (cytosol)

175. citrate hydro-lyase (rxn00973), EC 4.2.1.3
   Citrate <=> Isocitrate  (cytosol)

176. Lactose 6-phosphate galactohydrolase (rxn01228), EC 3.2.1.23
   H2O + Lactose-6-phosphate => Phosphate + H+ + LACT  (cytosol)

177. Lactose galactohydrolase (rxn00816), EC 3.2.1.108, 3.2.1.23
   H2O + LACT => D-Glucose + Galactose  (cytosol)

178. aldose-1-epimerase (rxn08582), EC 5.1.3.3
   beta D-Galactose <=> Galactose  (cytosol)

179. butanoate:NAD+ delta2-oxidoreductase (rxn01237), EC 1.3.1.31
   NADH + H+ + 2-Butenoate => NAD + Butyrate  (cytosol)

180. Isomaltose 6-alpha-D-glucanohydrolase (rxn01259), EC 3.2.1.10
   H2O + Brachiose => 2 D-Glucose  (cytosol)

181. CTP:Sedoheptulose 7-phosphate 1-phosphotransferase (rxn01346), EC 2.7.1.11
   CTP + Sedoheptulose7-phosphate => CDP + Sedoheptulose 1,7-bisphosphate  (cytosol)

182. UTP:Sedoheptulose 7-phosphate 1-phosphotransferase (rxn01347), EC 2.7.1.11
   UTP + Sedoheptulose7-phosphate => UDP + Sedoheptulose 1,7-bisphosphate  (cytosol)

183. ITP:Sedoheptulose 7-phosphate 1-phosphotransferase (rxn01348), EC 2.7.1.11
   ITP + Sedoheptulose7-phosphate => IDP + Sedoheptulose 1,7-bisphosphate  (cytosol)

184. Pyrimidine-5'-nucleotide phosphoribo(deoxyribo)hydrolase (rxn01562), EC 3.2.2.10
   H2O + Pyrimidine 5'-nucleotide => 3 H+ + ribose-5-phosphate + Pyrimidine  (cytosol)

185. D-Sedoheptulose-7-phosphate:thiamin diphosphate (rxn04678), EC 2.2.1.1
   TPP + Sedoheptulose7-phosphate <=> ribose-5-phosphate + 2-(1,2-Dihydroxyethyl)-TPP  (cytosol)

186. D-xylulose-5-phosphate:thiamin diphosphate (rxn04676), EC 2.2.1.1, 2.2.1.3
   TPP + D-Xylulose5-phosphate <=> Glyceraldehyde3-phosphate + 2-(1,2-Dihydroxyethyl)-TPP  (cytosol)

187. Shikimate:NADP+ 5-oxidoreductase (rxn01741), EC 1.1.1.25
   NADPH + H+ + 5-Dehydroshikimate => NADP + Shikimate  (cytosol)

188. Allantoin amidohydrolase (rxn01748), EC 3.5.2.5
   H2O + Allantoin => H+ + Allantoate  (cytosol)

189. 2-Acyl-sn-glycero-3-phosphocholine acylhydrolase (rxn01982), EC 3.1.1.5
   H2O + 3-Lysolecithin => Carboxylic acid + H+ + Glycerophosphocholine  (cytosol)

190. D-O-Phosphoserine phosphohydrolase (rxn02046), EC 3.1.3.3
   H2O + D-O-Phosphoserine => Phosphate + H+ + D-Serine  (cytosol)

191. dTDPglucose 4-epimerase (rxn02138), EC 5.1.3.2
   dTDPglucose <=> dTDP-galactose  (cytosol)

192. Galactosylglycerol galactohydrolase (rxn02581), EC 3.2.1.23
   H2O + Galactosylglycerol => Glycerol + Galactose  (cytosol)

193. Digalactosylceramide galactohydrolase (rxn02822), EC 3.2.1.22
   H2O + Digalactosylceramide => Galactose + Cerebroside  (cytosol)

194. N-Acetylmuramoyl-Ala amidohydrolase (rxn02875), EC 3.5.1.28
   H2O + N-Acetylmuramoyl-Ala <=> L-Alanine + N-Acetyl-D-muramoate  (cytosol)

195. N-Acetylmuramoyl-Ala amidohydrolase (rxn14346), EC 3.5.1.28
   H2O + N-Acetylmuramoyl-Ala <=> L-Alanine + N-Acetylmuramate  (cytosol)

196. Trihexosylceramide N-acetylhexosaminohydrolase (rxn02922), EC 3.2.1.52
   H2O + Globoside => N-Acetyl-D-chondrosamine + Trihexosylceramide  (cytosol)

197. 3-Phospho-D-erythronate hydro-lyase (rxn02936), EC 4.2.1.11
   3-Phospho-D-erythronate <=> H2O + Phosphoenol-4-deoxy-3-tetrulosonate  (cytosol)

198. (S)-4-Amino-5-oxopentanoate:NADP+ 5-oxidoreductase (rxn02990), EC 1.2.1.41
   NADP + Phosphate + L-Glutamate1-semialdehyde <=> NADPH + L-Glutamyl 1-phosphate  (cytosol)

199. Glycodeoxycholate amidohydrolase (rxn03094), EC 3.5.1.24
   H2O + Glycodeoxycholate <=> Glycine + Deoxycholate  (cytosol)

200. aminopeptidase (pro-gly) (rxn08133), EC 3.4.11.2
   H2O + L-Prolinylglycine <=> Glycine + L-Proline  (cytosol)

201. glycine-cleavage complex (lipoamide), mitochondrial (rxn09499), EC 1.4.4.2
   Glycine + H+ + Lipoamide <=> CO2 + S-aminomethyldihydrolipoamide  (cytosol)

202. thiazole phosphate synthesis (xylulose 5-phosphate), yeast-specific (rxn09631)
   Glycine + H+ + L-Cysteine + D-Xylulose5-phosphate + O-Acetyl-L-homoserine => 3 H2O + CO2 + NH3 + Pyruvate + Acetate + GABA + 4-Methyl-5--2-phosphoethyl-thiazole  (cytosol)

203. proline oxidase (rxn13741), EC 1.5.1.2
   L-Proline + Ubiquinone-8 => H+ + 1-Pyrroline-5-carboxylate + Ubiquinol-8  (cytosol)

204. Taurodeoxycholate amidohydrolase (rxn03095), EC 3.5.1.24
   H2O + Taurodeoxycholate <=> Taurine + Deoxycholate  (cytosol)

205. 1-(1-Alkenyl)-sn-glycero-3-phosphocholine acylhydrolase (rxn03102), EC 3.1.1.5
   H2O + 1-Alkenylglycerophosphocholine => H+ + Glycerophosphocholine + Alkenate  (cytosol)

206. ATP:L-methione S-adenosyltransferase (rxn03264), EC 2.5.1.6
   H2O + ATP + Selenomethionine <=> Phosphate + PPi + Se-Adenosylselenomethionine  (cytosol)

207. dTDP-6-deoxy-L-mannose:NADP+ 4-oxidoreductase (rxn03269), EC 1.1.1.133
   NADPH + H+ + GDP-4-oxo-L-rhamnose => NADP + GDP-L-rhamnose  (cytosol)

208. rxn03282, EC 1.1.1.1
   NAD + 5beta-Cholestane-3alpha,7alpha,26-triol <=> NADH + H+ + 3alpha,7alpha-Dihydroxy-5beta-cholestan-26-al  (cytosol)

209. ATP:adenylylsulfate 3'-phosphotransferase (rxn03372), EC 2.7.1.25
   ATP + Adenylylselenate <=> ADP + H+ + 3'-Phosphoadenylylselenate  (cytosol)

210. Selenocystathionine Lysteine-lyase (deaminating) (rxn03374), EC 4.4.1.1
   H2O + Selenocystathionine <=> NH3 + 2-Oxobutyrate + Selenocysteine  (cytosol)

211. Se-Adenosylselenohomocysteine hydrolase (rxn03378), EC 3.3.1.1
   H2O + Se-Adenosylselenohomocysteine <=> Adenosine + Selenohomocysteine  (cytosol)

212. Bilirubin beta-diglucuronide glucuronosohydrolase (rxn03387), EC 3.2.1.31
   2 H2O + 4 H+ + Bilirubin-bisglucuronoside => 2 Glucuronate + D-Urobilinogen  (cytosol)

213. Bilirubin beta-diglucuronide glucuronosohydrolase (rxn11641), EC 1.-.-.-, 3.2.1.31
   2 H2O + 6 H+ + Bilirubin-bisglucuronoside + Donor <=> 2 Glucuronate + D-Urobilinogen + Oxidized donor  (cytosol)

214. Undecaprenyl-diphospho-N-acetylmuramoyl-(N-acetylglucosamine)- (rxn03409), EC 6.3.1.2
   ATP + NH3 + Undecaprenyl-diphospho-N-acetylmuramoyl--N-acetylglucosamine-L-ala-D-glu-meso-2-6-diaminopimeloyl-D-ala-D-ala => ADP + Phosphate + H+ + Undecaprenyl-diphospho-N-acetylmuramoyl-(N-acetylglucosamine)-L-alanyl-D-glutaminyl-meso-2,6-diaminopimeloyl-D-alanyl-D-alanine  (cytosol)

215. L-Alanyl-tRNA:UDP-N-acetylmuramoyl-L-alanyl-D-glutamyl-L-lysyl-D- (rxn06838), EC 2.3.2.10
   Undecaprenyl-diphospho-N-acetylmuramoyl-(N-acetylglucosamine)-L-alanyl-D-glutaminyl-meso-2,6-diaminopimeloyl-D-alanyl-D-alanine + 5 Glycyl-tRNA(Gly) => 5 H+ + Undecaprenyl-diphospho-N-acetylmuramoyl-(N-acetylglucosamine)-L- alanyl-D-glutaminyl-meso-2,6-diaminopimeloyl-(glycyl)5-D-alanyl-D- alanine + 5 tRNA(Gly)  (cytosol)

216. L-Alanyl-tRNA:UDP-N-acetylmuramoyl-L-alanyl-D-glutamyl-L-lysyl-D- (rxn06837), EC 2.3.2.10
   4 H+ + Undecaprenyl-diphospho-N-acetylmuramoyl-(N-acetylglucosamine)-L- alanyl-D-isoglutaminyl-L-lysyl-(glycyl)5-D-alanyl-D-alanine + 5 tRNA(Gly) => Undecaprenyl-diphospho-N-acetylmuramoyl-(N-acetylglucosamine)-L-alanyl-D-isoglutaminyl-L-lysyl-D-alanyl-D-alanine + 5 Glycyl-tRNA(Gly)  (cytosol)

217. L-Alanyl-tRNA:UDP-N-acetylmuramoyl-L-alanyl-D-glutamyl-L-lysyl-D- (rxn06836), EC 2.3.2.10
   Undecaprenyl-diphospho-N-acetylmuramoyl-(N-acetylglucosamine)-L-alanyl-D-glutaminyl-L-lysyl-D-alanyl-D-alanine + 5 Glycyl-tRNA(Gly) => 5 H+ + Undecaprenyl-diphospho-N-acetylmuramoyl-(N-acetylglucosamine)-L- alanyl-D-glutaminyl-L-lysyl-(glycyl)5-D-alanyl-D-alanine + 5 tRNA(Gly)  (cytosol)

218. Gal-beta1->3GalNAc-beta1->4Gal-beta1->4Glc-beta1->1'Cer (rxn03462), EC 3.2.1.23
   H2O + GA1 => Galactose + GA2  (cytosol)

219. beta-D-Galactosyl-1,4-beta-D-glucosylceramide (rxn02495), EC 3.2.1.52
   H2O + GA2 => N-Acetyl-D-chondrosamine + LacCer  (cytosol)

220. Acylneuraminyl hydrolase (rxn03465), EC 3.2.1.18
   H2O + GQ1 => Neu5Ac + GT1b  (cytosol)

221. rxn03467, EC 3.2.1.18
   H2O + GT1b => Neu5Ac + GD1b  (cytosol)

222. rxn03548, EC 1.1.1.1
   trans-3-Chloro-2-propene-1-ol => 2 H+ + 3-Chloroallyl aldehyde  (cytosol)

223. rxn03549, EC 1.1.1.1
   cis-3-Chloro-2-propene-1-ol => 2 H+ + 3-Chloroallyl aldehyde  (cytosol)

224. trans-hexaprenyltranstransferase (rxn03891), EC 2.5.1.30
   Isopentenyldiphosphate + all-trans-Hexaprenyl diphosphate => PPi + all-trans-Heptaprenyl diphosphate  (cytosol)

225. rxn12008, EC 2.5.1.-
   Isopentenyldiphosphate + all-trans-Heptaprenyl diphosphate => PPi + Farnesylfarnesylgeraniol  (cytosol)

226. (E)-octaprenyl-diphosphate:isopentenyl-diphosphate (rxn05028), EC 2.5.1.11
   Isopentenyldiphosphate + Farnesylfarnesylgeraniol => PPi + Solanesyl diphosphate  (cytosol)

227. (E)-nonaprenyl-diphosphate:isopentenyl-diphosphatenonaprenyltranstransferase (rxn14012), EC 2.5.1.-
   Isopentenyldiphosphate + Solanesyl diphosphate => PPi + all trans Decaprenyl diphosphate  (cytosol)

228. di-trans,poly-cis-decaprenyl-diphosphate:isopentenyl-diphosphate (rxn05030), EC 2.5.1.31
   Isopentenyldiphosphate + all trans Decaprenyl diphosphate => PPi + Bactoprenyl diphosphate  (cytosol)

229. murein polymerizing transglycosylase 2 (three linked units) (rxn08958)
   Undecaprenyl-diphospho-N-acetylmuramoyl--N-acetylglucosamine-L-ala-D-glu-meso-2-6-diaminopimeloyl-D-ala-D-ala + two linked disacharide pentapeptide murein units (uncrosslinked, middle of chain) <=> Bactoprenyl diphosphate + three linked disacharide pentapeptide murein units (uncrosslinked, middle of chain)  (cytosol)

230. murein crosslinking transpeptidase 1A:(A2pm->D-ala) (periplasm) (rxn08889)
   three linked disacharide pentapeptide murein units (uncrosslinked, middle of chain) <=> 2 D-Alanine + three disacharide linked murein units (pentapeptide crosslinked tetrapeptide (A2pm->D-ala) tetrapeptide corsslinked tetrapeptide (A2pm->D-ala)) (middle of chain)  (cytosol)

231. murein D,D-carboxypeptidase (murein5px4p) (periplasm) (rxn08890), EC 3.4.16.4
   H2O + two disacharide linked murein units, pentapeptide crosslinked tetrapeptide (A2pm->D-ala) (middle of chain) <=> D-Alanine + two disacharide linked murein units, tetrapeptide corsslinked tetrapeptide (A2pm->D-ala) (middle of chain)  (cytosol)

232. murein D,D-carboxypeptidase (murein5px4px4p) (periplasm) (rxn08891), EC 3.4.16.4
   H2O + three disacharide linked murein units (pentapeptide crosslinked tetrapeptide (A2pm->D-ala) tetrapeptide corsslinked tetrapeptide (A2pm->D-ala)) (middle of chain) <=> D-Alanine + three disacharide linked murein units (tetrapeptide crosslinked tetrapeptide (A2pm->D-ala) & tetrapeptide corsslinked tetrapeptide (A2pm->D-ala)) (middle of chain)  (cytosol)

233. murein D,D-carboxypeptidase (murein5p5p) (periplasm) (rxn08892), EC 3.4.16.4
   H2O + two linked disacharide pentapeptide murein units (uncrosslinked, middle of chain) <=> D-Alanine + two linked disacharide pentapeptide and tetrapeptide murein units (uncrosslinked, middle of chain)  (cytosol)

234. murein D,D-carboxypeptidase (murein5p4p) (periplasm) (rxn08893), EC 3.4.16.4
   H2O + two linked disacharide pentapeptide and tetrapeptide murein units (uncrosslinked, middle of chain) <=> D-Alanine + two linked disacharide tetrapeptide murein units (uncrosslinked, middle of chain)  (cytosol)

235. murein D,D-carboxypeptidase (murein5p3p) (periplasm) (rxn08894), EC 3.4.16.4
   H2O + two linked disacharide pentapeptide and tripeptide murein units (uncrosslinked, middle of chain) <=> D-Alanine + two linked disacharide tetrapeptide and tripeptide murein units (uncrosslinked, middle of chain)  (cytosol)

236. murein L,D-carboxypeptidase (murein4p3p) (periplasm) (rxn08929), EC 3.4.17.13
   H2O + two linked disacharide tetrapeptide and tripeptide murein units (uncrosslinked, middle of chain) <=> D-Alanine + two linked disacharide tripeptide murein units (uncrosslinked, middle of chain)  (cytosol)

237. D-alanine-poly(phosphoribitol) ligase (rxn10191), EC 6.1.1.13
   45 ATP + 45 D-Alanine + Prenol-45n teichoic acid => 45 PPi + 45 AMP + Prenol-45n teichoic acid-alanine substituted  (cytosol)

238. murein D,D-endopeptidase (murein5px4p) (periplasm) (rxn08897)
   H2O + two disacharide linked murein units, pentapeptide crosslinked tetrapeptide (A2pm->D-ala) (middle of chain) <=> two linked disacharide pentapeptide and tetrapeptide murein units (uncrosslinked, middle of chain)  (cytosol)

239. UDPMurAc(oyl-L-Ala-D-gamma-Glu-L-Lys-D-Ala-D-Ala):undecaprenyl- (rxn03902), EC 2.7.8.13
   Undecaprenylphosphate + UDP-N-acetylmuramoyl-L-alanyl-D-glutamyl-L-lysyl-D-alanyl-D-alanine <=> UMP + N-acetylmuramoyl-L-alanyl-D-glutamyl-L-lysyl-D-alanyl-D-alanine-diphosphoundecaprenol  (cytosol)

240. UDP-N-acetylglucosamine-N-acetylmuramyl-(pentapeptide)pyrophosphoryl-undecaprenol N-acetylglucosamine transferase (rxn03405), EC 2.4.1.227
   UDP-N-acetylglucosamine + N-acetylmuramoyl-L-alanyl-D-glutamyl-L-lysyl-D-alanyl-D-alanine-diphosphoundecaprenol <=> UDP + Undecaprenyl-diphospho-N-acetylmuramoyl-(N-acetylglucosamine)-L-alanyl-D-glutamyl-L-lysyl-D-alanyl-D-alanine  (cytosol)

241. Undecaprenyl-diphospho-N-acetylmuramoyl-(N-acetylglucosamine)- (rxn03406), EC 6.3.1.2
   ATP + NH3 + Undecaprenyl-diphospho-N-acetylmuramoyl-(N-acetylglucosamine)-L-alanyl-D-glutamyl-L-lysyl-D-alanyl-D-alanine => ADP + Phosphate + H+ + Undecaprenyl-diphospho-N-acetylmuramoyl-(N-acetylglucosamine)-L-alanyl-D-glutaminyl-L-lysyl-D-alanyl-D-alanine  (cytosol)

242. ATP:5-dehydro-2-deoxy-D-gluconate 6-phosphotransferase (rxn03932), EC 2.7.1.92
   ATP + DKH <=> ADP + DKHP  (cytosol)

243. S-adenosyl-L-methionine:(E)-prop-1-ene-1,2,3-tricarboxylate (rxn04016), EC 2.1.1.144
   S-Adenosyl-L-methionine + trans-Aconitate => S-Adenosyl-homocysteine + (E)-3-(Methoxycarbonyl)pent-2-enedioate  (cytosol)

244. L-iditol:NAD+ 2-oxidoreductase (rxn04943), EC 1.1.1.14
   NADH + H+ + L-Sorbose => NAD + L-Iditol  (cytosol)

245. 5'-ribonucleotide phosphohydrolase (rxn05050), EC 3.1.3.5
   H2O + 5'-Ribonucleotide => Phosphate + H+ + Ribonucleoside  (cytosol)

246. FACOAL140(ISO) (rxn05247), EC 6.2.1.3
   ATP + CoA + H+ + fa1 => PPi + AMP + fa1coa  (cytosol)

247. FACOAL150(anteiso) (rxn05248), EC 6.2.1.3
   ATP + CoA + H+ + fa4 => PPi + AMP + fa4coa  (cytosol)

248. FACOAL150(ISO) (rxn05249), EC 6.2.1.3
   ATP + CoA + H+ + fa3 => PPi + AMP + fa3coa  (cytosol)

249. FACOAL160(ISO) (rxn05250), EC 6.2.1.3
   ATP + CoA + H+ + fa6 => PPi + AMP + fa6coa  (cytosol)

250. FACOAL170(anteiso) (rxn05251), EC 6.2.1.3
   ATP + CoA + H+ + fa12 => PPi + AMP + fa12coa  (cytosol)

251. FACOAL170(ISO) (rxn05252), EC 6.2.1.3
   ATP + CoA + H+ + fa11 => PPi + AMP + fa11coa  (cytosol)

252. Chloride:hydrogen-peroxide oxidoreductase (rxn05762), EC 1.11.1.10
   H2O2 + 2 Cl- + 2 RH <=> 2 H2O + 2 RCl  (cytosol)

253. chloride:hydrogen-peroxide oxidoreductase (rxn13963), EC 1.11.1.10
   H2O2 + Cl- + RH <=> 2 H2O + RCl  (cytosol)

254. rxn05778, EC 1.4.1.1, 1.4.1.2, 1.4.1.3, 1.4.1.4, 1.4.1.5, 1.4.1.7, 1.4.1.8, 1.4.1.9, 1.4.1.10, 1.4.1.12, 1.4.1.15, 1.4.1.19, 1.4.1.20
   NADH + NH3 + 2-Oxo acid => H2O + NAD + alpha-Amino acid  (cytosol)

255. rxn05779, EC 1.4.1.1, 1.4.1.2, 1.4.1.3, 1.4.1.4, 1.4.1.5, 1.4.1.7, 1.4.1.8, 1.4.1.9, 1.4.1.10, 1.4.1.12, 1.4.1.15, 1.4.1.19, 1.4.1.20
   NADPH + NH3 + 2-Oxo acid => H2O + NADP + alpha-Amino acid  (cytosol)

256. Secondary_alcohol:NAD+ oxidoreductase (rxn05872), EC 1.1.1.1
   NADH + H+ + Ketone => NAD + Secondary alcohol  (cytosol)

257. Orthophosphoric-monoester phosphohydrolase (alkaline optimum) (rxn05874), EC 3.1.3.1, 3.1.3.2
   H2O + Phosphate monoester => Phosphate + Alcohol + H+  (cytosol)

258. Dethiobiotin:sulfur sulfurtransferase (rxn05927), EC 2.8.1.6
   2 S-Adenosyl-L-methionine + S + Dethiobiotin => 2 L-Methionine + BIOT + 2 5'-Deoxyadenosine  (cytosol)

259. Formate acetyltransferase-glycine (rxn06768), EC 1.97.1.4
   S-Adenosyl-L-methionine + Dihydroflavodoxin + [Formate C-acetyltransferase]-glycine <=> L-Methionine + 5'-Deoxyadenosine + Flavodoxin semiquinone + [Formate C-acetyltransferase]-glycin-2-yl radical  (cytosol)

260. L-methionine:thioredoxin-disulfide S-oxidoreductase (rxn07437), EC 1.8.4.11, 1.8.4.13
   H2O + L-Methionine + trdox <=> trdrd + L-Methionine (S)-S-oxide  (cytosol)

261. cysteine synthase (Thiosulfate) (rxn05733), EC 4.2.99.8, 2.5.1.47, 2.5.1.49
   H2S2O3 + O-Acetyl-L-serine + trdrd => Acetate + Sulfite + L-Cysteine + trdox  (cytosol)

262. phosphopantothenate-cysteine ligase (rxn10003), EC 6.3.2.5
   CTP + L-Cysteine + 4-phosphopantothenate => Phosphate + H+ + CDP + (R)-4'-Phosphopantothenoyl-L-cysteine  (cytosol)

263. peptide-L-methionine:thioredoxin-disulfide S-oxidoreductase (rxn06595), EC 1.8.4.11
   H2O + trdox + Peptide-L-methionine <=> trdrd + Peptide-L-methionine (S)-S-oxide  (cytosol)

264. 2'-Deoxyribonucleoside triphosphate:oxydized-thioredoxin (rxn06648), EC 1.17.4.2
   Ribonucleoside triphosphate + trdrd => H2O + 2'-Deoxyribonucleoside triphosphate + trdox  (cytosol)

265. peptide-methionine:thioredoxin-disulfide S-oxidoreductase (rxn07438), EC 1.8.4.12
   H2O + trdox + Peptide-L-methionine <=> trdrd + Peptide-L-methionine (R)-S-oxide  (cytosol)

266. L-methionine:thioredoxin-disulfide S-oxidoreductase [L-methionine (rxn07439), EC 1.8.4.14
   H2O + L-Methionine + trdox <=> trdrd + L-Methionine (R)-S-oxide  (cytosol)

267. L-Histidinal:NAD+ oxidoreductase (rxn05934), EC 1.1.1.23
   2 NADH + H+ + L-Histidine => H2O + 2 NAD + L-Histidinal  (cytosol)

268. 2-Lysophosphatidylcholine acylhydrolase (rxn05962), EC 3.1.1.5
   2 H2O + Lecithin => 2 Carboxylic acid + 2 H+ + Glycerophosphocholine  (cytosol)

269. triacylglycerol acylhydrolase (rxn05990), EC 3.1.1.3, 3.1.1.34, 3.1.1.79
   H2O + Triglyceride => Carboxylic acid + H+ + 1,2-Diacyl-sn-glycerol  (cytosol)

270. 1,2-Diacyl-sn-glycerol acylhydrolase (rxn06218), EC 3.1.1.3
   H2O + 1,2-Diacyl-sn-glycerol => Carboxylic acid + H+ + 2-Glyceride  (cytosol)

271. NADH:ubiquinone oxidoreductase (rxn06108), EC 1.6.5.3
   NADH + H+ + Q => NAD + QH2  (cytosol)

272. rxn06285, EC 2.1.1.72
   S-Adenosyl-L-methionine + DNA adenine => S-Adenosyl-homocysteine + H+ + DNA 6-methylaminopurine  (cytosol)

273. tRNA-uridine uracilmutase (rxn06298), EC 5.4.99.12
   tRNA uridine => tRNA pseudouridine  (cytosol)

274. alpha-L-fucoside fucohydrolase (rxn06328), EC 3.2.1.51
   H2O + alpha-L-Fucoside => Alcohol + L-Fucose  (cytosol)

275. ADP-D-ribosyl-[dinitrogen reductase] ADPribosylhydrolase (rxn06381), EC 3.2.2.24
   H2O + ADP-D-ribosyl-[dinitrogen reductase] <=> ADP-D-ribose + [Dinitrogen reductase]  (cytosol)